One subsystem of EMBL GEMs Methyloversatilis universalis FAM5, a genome-scale metabolic model of Methyloversatilis universalis FAM5: 6 reactions and 6 genes.
The model file names no subsystems; reactions are grouped by the subsystem or pathway that their identifiers have in BiGG, VMH, KEGG or MetaCyc, so a group may be only a fragment of its pathway.

reaction | equation | compartment | EC | gene rule | PMID
Cyanate aminohydrolase | Cyanate + 3 H+ + Bicarbonate → 2 CO2 + Ammonium | cytosol | 4.2.1.104 | WP_008060578.1 | -
GLYCL 2 | CO2 + 5,10-Methylenetetrahydrofolate + Nicotinamide adenine dinucleotide - reduced + Ammonium → Glycine + Nicotinamide adenine dinucleotide + 5,6,7,8-Tetrahydrofolate | cytosol | 2.1.2.10 | WP_008061365.1 or WP_008063897.1 | -
Carboxylic acid dissociation | CO2 + H2O ⇌ Carbonic acid | cytosol | - | WP_008061873.1 | -
Nitric oxide dioxygenase | Nicotinamide adenine dinucleotide - reduced + 2 Nitric oxide + 2 O2 → H+ + Nicotinamide adenine dinucleotide + 2 Nitrate | cytosol | 1.14.12.17 | WP_008061006.1 | -
Ferredoxin-nitrate reductase | 2 H+ + Nitrate + 2 Reduced ferredoxin → H2O + Nitrite + 2 Oxidized ferredoxin | cytosol | 1.7.7.2 | WP_008059186.1 | -
Nitric oxide dioxygenase | Nicotinamide adenine dinucleotide phosphate - reduced + 2 Nitric oxide + 2 O2 → H+ + Nicotinamide adenine dinucleotide phosphate + 2 Nitrate | cytosol | 1.14.12.17 | WP_008061006.1 | -

Subsystem: Nitrogen metabolism